Cardiolipin Biosynthesis CL(12:0/15:0/i-19:0/a-21:0) (SMP0264977)

Organism: Mus musculus
Category: Metabolite Pathway / Metabolic

Description
Cardiolipin (CL) is an important component of the inner mitochondrial membrane where it constitutes about 20% of the total lipid composition. It is essential for the optimal function of numerous enzymes that are involved in mitochondrial energy metabolism (Wikipedia). Cardiolipin biosynthesis occurs mainly in the mitochondria, but there also exists an alternative synthesis route for CDP-diacylglycerol that takes place in the endoplasmic reticulum. This second route may supplement this pathway. All membrane-localized enzymes are coloured dark green in the image. First, dihydroxyacetone phosphate (or glycerone phosphate) from glycolysis is used by the cytosolic enzyme glycerol-3-phosphate dehydrogenase [NAD(+)] to synthesize sn-glycerol 3-phosphate. Second, the mitochondrial outer membrane enzyme glycerol-3-phosphate acyltransferase esterifies an acyl-group to the sn-1 position of sn-glycerol 3-phosphate to form 1-acyl-sn-glycerol 3-phosphate (lysophosphatidic acid or LPA). Third, the enzyme 1-acyl-sn-glycerol-3-phosphate acyltransferase converts LPA into phosphatidic acid (PA or 1,2-diacyl-sn-glycerol 3-phosphate) by esterifying an acyl-group to the sn-2 position of the glycerol backbone. PA is then transferred to the inner mitochondrial membrane to continue cardiolipin synthesis. Fourth, magnesium-dependent phosphatidate cytidylyltransferase catalyzes the conversion of PA into CDP-diacylglycerol. Fifth, CDP-diacylglycerol--glycerol-3-phosphate 3-phosphatidyltransferase synthesizes phosphatidylglycerophosphate (PGP). Sixth, phosphatidylglycerophosphatase and protein-tyrosine phosphatase dephosphorylates PGP to form phosphatidylglycerol (PG). Last, cardiolipin synthase catalyzes the synthesis of cardiolipin by transferring a phosphatidyl group from a second CDP-diacylglycerol to PG. It requires a divalent metal cation cofactor.

References
PMID 3027100, PMID 3755721, PMID 3015943, PMID 1721057, PMID 16682971, PMID 16141072